A KEGG organism pathway
Organism: Natrinema halophilum (Prokaryotes > Archaea > Methanobacteriota > Natrinema)
Genes are placed on KEGG's reference pathway by orthology. The organism may not use every step.

Reaction sequence 1:
(1) D-Fructose 6-phosphate => D-Glucosamine 6-phosphate. L-Glutamine + D-Fructose 6-phosphate <=> L-Glutamate + D-Glucosamine 6-phosphate (R00768, EC 2.6.1.16). Catalysed by glutamine---fructose-6-phosphate transaminase (isomerizing): glmS (HYG82_06860), glmS (HYG82_08570).
(2) D-Glucosamine 6-phosphate => alpha-D-Glucosamine 1-phosphate. alpha-D-Glucosamine 1-phosphate <=> D-Glucosamine 6-phosphate (R02060, EC 5.4.2.10). Catalysed by phosphoglucosamine mutase: glmM (HYG82_06850).
(3) alpha-D-Glucosamine 1-phosphate => N-Acetyl-alpha-D-glucosamine 1-phosphate. Acetyl-CoA + alpha-D-Glucosamine 1-phosphate <=> CoA + N-Acetyl-alpha-D-glucosamine 1-phosphate (R05332, EC 2.3.1.157). Catalysed by UDP-N-acetylglucosamine diphosphorylase / glucose-1-phosphate thymidylyltransferase / UDP-N-acetylgalactosamine diphosphorylase / glucosamine-1-phosphate N-acetyltransferase / galactosamine-1-phosphate N-acetyltransferase: HYG82_00675.
(4) N-Acetyl-alpha-D-glucosamine 1-phosphate => UDP-N-acetyl-alpha-D-glucosamine. UTP + N-Acetyl-alpha-D-glucosamine 1-phosphate <=> Diphosphate + UDP-N-acetyl-alpha-D-glucosamine (R00416, EC 2.7.7.23). Catalysed by UDP-N-acetylglucosamine diphosphorylase / glucose-1-phosphate thymidylyltransferase / UDP-N-acetylgalactosamine diphosphorylase / glucosamine-1-phosphate N-acetyltransferase / galactosamine-1-phosphate N-acetyltransferase: HYG82_00675.

Reaction sequence 2 (genes listed for only part of it):
(1) D-Fructose 6-phosphate => D-Glucosamine 6-phosphate. Reaction R00768 (glmS), as in step 1 of reaction sequence 1.
(2) D-Glucosamine 6-phosphate <=> D-Galactosamine 6-phosphate. Reaction R12220. No gene is listed for this step.
(3) D-Galactosamine 6-phosphate => alpha-D-Galactosamine 1-phosphate. Reaction R12221. No gene is listed for this step.
(4) alpha-D-Galactosamine 1-phosphate => N-Acetyl-alpha-D-galactosamine 1-phosphate. Acetyl-CoA + alpha-D-Galactosamine 1-phosphate <=> CoA + N-Acetyl-alpha-D-galactosamine 1-phosphate (R12242, EC 2.3.1.276). Catalysed by UDP-N-acetylglucosamine diphosphorylase / glucose-1-phosphate thymidylyltransferase / UDP-N-acetylgalactosamine diphosphorylase / glucosamine-1-phosphate N-acetyltransferase / galactosamine-1-phosphate N-acetyltransferase: HYG82_00675.
(5) N-Acetyl-alpha-D-galactosamine 1-phosphate => UDP-N-acetyl-D-galactosamine. UTP + N-Acetyl-alpha-D-galactosamine 1-phosphate <=> Diphosphate + UDP-N-acetyl-D-galactosamine (R10183, EC 2.7.7.83). Catalysed by UDP-N-acetylglucosamine diphosphorylase / glucose-1-phosphate thymidylyltransferase / UDP-N-acetylgalactosamine diphosphorylase / glucosamine-1-phosphate N-acetyltransferase / galactosamine-1-phosphate N-acetyltransferase: HYG82_00675.

Reaction sequence 3 (genes listed for only part of it):
(1) alpha-D-Glucose => alpha-D-Glucose 6-phosphate. ATP + alpha-D-Glucose <=> ADP + alpha-D-Glucose 6-phosphate (R01786, EC 2.7.1.2). Catalysed by glucokinase: HYG82_09200.
(2) alpha-D-Glucose 6-phosphate => D-Glucose 1-phosphate. D-Glucose 1-phosphate <=> alpha-D-Glucose 6-phosphate (R00959, EC 5.4.2.2). Catalysed by phosphomannomutase / phosphoglucomutase: glmM (HYG82_13800).
(3) D-Glucose 1-phosphate => UDP-glucose. Reaction R00289. No gene is listed for this step.

Reaction sequence 4 (genes listed for only part of it):
(1) UDP-N-acetyl-alpha-D-glucosamine => UDP-N-acetyl-2-amino-2-deoxy-D-glucuronate. UDP-N-acetyl-alpha-D-glucosamine + 2 NAD+ + H2O <=> UDP-N-acetyl-2-amino-2-deoxy-D-glucuronate + 2 NADH + 2 H+ (R00421, EC 1.1.1.136). Catalysed by UDP-N-acetyl-D-glucosamine/UDP-N-acetyl-D-galactosamine dehydrogenase: HYG82_18940.
(2) UDP-N-acetyl-2-amino-2-deoxy-D-glucuronate <=> UDP-N-acetyl-D-galactosaminuronic acid. Reaction R08706. No gene is listed for this step.
(3) From the substrate of step 1: UDP-N-acetyl-alpha-D-glucosamine <=> UDP-N-acetyl-D-galactosamine. Reaction R00418. No gene is listed for this step.
(4) UDP-N-acetyl-D-galactosamine => UDP-N-acetyl-D-galactosaminuronic acid. UDP-N-acetyl-D-galactosamine + 2 NAD+ + H2O <=> UDP-N-acetyl-D-galactosaminuronic acid + 2 NADH + 2 H+ (R06894, EC 1.1.1.-). Catalysed by UDP-N-acetyl-D-glucosamine/UDP-N-acetyl-D-galactosamine dehydrogenase: HYG82_18940.

Reaction sequence 5 (genes listed for only part of it):
(1) D-Mannose => D-Mannose 6-phosphate. Reaction R01326. No gene is listed for this step.
(2) D-Mannose 6-phosphate <=> D-Mannose 1-phosphate (R01818, EC 5.4.2.8). Catalysed by phosphomannomutase / phosphoglucomutase: glmM.
(3) D-Mannose 1-phosphate => GDP-mannose. GTP + D-Mannose 1-phosphate <=> Diphosphate + GDP-mannose (R00885, EC 2.7.7.13). Catalysed by mannose-1-phosphate guanylyltransferase: HYG82_20135.

Reaction sequence 6 (genes listed for only part of it):
(1) GDP-mannose => GDP-4-dehydro-6-deoxy-D-mannose. Reaction R00888. No gene is listed for this step.
(2) GDP-4-dehydro-6-deoxy-D-mannose => GDP-6-deoxy-D-mannose. GDP-6-deoxy-D-mannose + NAD+ <=> GDP-4-dehydro-6-deoxy-D-mannose + NADH + H+ (R03397, EC 1.1.1.281). Catalysed by GDP-4-dehydro-6-deoxy-D-mannose reductase: HYG82_08675. Alternatively: GDP-6-deoxy-D-mannose + NADP+ <=> GDP-4-dehydro-6-deoxy-D-mannose + NADPH + H+ (R03399, EC 1.1.1.281). Catalysed by GDP-4-dehydro-6-deoxy-D-mannose reductase: HYG82_08675.

Further reactions:
  D-Glucose 1-phosphate => dTDP-glucose. dTTP + D-Glucose 1-phosphate <=> Diphosphate + dTDP-glucose (R02328, EC 2.7.7.24). Catalysed by glucose-1-phosphate thymidylyltransferase: HYG82_08575, HYG82_17105; UDP-N-acetylglucosamine diphosphorylase / glucose-1-phosphate thymidylyltransferase / UDP-N-acetylgalactosamine diphosphorylase / glucosamine-1-phosphate N-acetyltransferase / galactosamine-1-phosphate N-acetyltransferase: HYG82_00675.
  3-Deoxy-D-manno-octulosonate => CMP-3-deoxy-D-manno-octulosonate. CTP + 3-Deoxy-D-manno-octulosonate <=> Diphosphate + CMP-3-deoxy-D-manno-octulosonate (R03351, EC 2.7.7.38). Catalysed by 3-deoxy-manno-octulosonate cytidylyltransferase (CMP-KDO synthetase): kdsB (HYG82_02820).
  N-Acetylmuramic acid 6-phosphate => N-Acetylmuramate. N-Acetylmuramic acid 6-phosphate + H2O <=> N-Acetylmuramate + Orthophosphate (R11785, EC 3.1.3.105). Catalysed by N-acetyl-D-muramate 6-phosphate phosphatase: HYG82_19505.
  UDP-glucose => UDP-glucuronate. UDP-glucose + H2O + 2 NAD+ <=> UDP-glucuronate + 2 NADH + 2 H+ (R00286, EC 1.1.1.22). Catalysed by UDPglucose 6-dehydrogenase: HYG82_08745.
  GDP-4-dehydro-6-deoxy-D-mannose => GDP-L-fucose. GDP-L-fucose + NADP+ <=> GDP-4-dehydro-6-deoxy-D-mannose + NADPH + H+ (R05692, EC 1.1.1.271). Catalysed by GDP-L-fucose synthase: HYG82_08640.
  UDP-glucose <=> UDP-alpha-D-galactose (R00291, EC 5.1.3.2). Catalysed by UDP-glucose 4-epimerase: HYG82_04430, HYG82_06655, HYG82_08550, HYG82_09815.
  alpha-D-Glucose 6-phosphate <=> D-Fructose 6-phosphate (R13199, EC 5.3.1.9). Catalysed by glucose-6-phosphate isomerase: HYG82_16080.
  D-Fructose => D-Fructose 6-phosphate. ATP + D-Fructose <=> ADP + D-Fructose 6-phosphate (R00760, EC 2.7.1.4). Catalysed by fructokinase: HYG82_00820.

This pathway is Biosynthesis of nucleotide sugars - Natrinema halophilum.
KEGG pathway haly01250
Class: Pathway map

Modules complete in this genome:
  UDP-GlcNAc biosynthesis, prokaryotes, Fru-6P => UDP-GlcNAc (M00909)
